Nicotinate and nicotinamide metabolism - Solibacillus silvestris DSM 12223
KEGG pathway ssil00760
Organism: Solibacillus silvestris DSM 12223 (Prokaryotes > Bacteria > Bacilli > Solibacillus)
Genes are placed on KEGG's reference pathway by orthology. The organism may not use every step.
Class: Metabolism > Metabolism of cofactors and vitamins

NAD biosynthesis, aspartate => quinolinate => NAD (module M00115, partly present):
(1) L-Aspartate => Iminoaspartate. L-Aspartate + NAD+ <=> Iminoaspartate + NADH + H+ (R07410, EC 1.4.1.21). Catalysed by aspartate dehydrogenase: SOLI23_15925. Alternatively: L-Aspartate + NADP+ <=> Iminoaspartate + NADPH + H+ (R07407, EC 1.4.1.21). Catalysed by aspartate dehydrogenase: SOLI23_15925.
(2) Iminoaspartate => Quinolinate. Reaction R04292. No gene is listed for this step.
(3) Quinolinate => Nicotinate D-ribonucleotide. Reaction R03348. No gene is listed for this step.
(4) Nicotinate D-ribonucleotide <=> Deamino-NAD+. ATP + Nicotinate D-ribonucleotide <=> Diphosphate + Deamino-NAD+ (R03005, EC 2.7.7.18). Catalysed by nicotinate-nucleotide adenylyltransferase: nadD (SOLI23_11140).
(5) Deamino-NAD+ => NAD+. ATP + Deamino-NAD+ + Ammonia <=> AMP + Diphosphate + NAD+ (R00189, EC 6.3.1.5). Catalysed by NAD+ synthase: SOLI23_16480.

Further reactions:
- Succinate semialdehyde => Succinate. Succinate semialdehyde + NAD+ + H2O <=> Succinate + NADH + H+ (R00713, EC 1.2.1.16). Catalysed by succinate-semialdehyde dehydrogenase / glutarate-semialdehyde dehydrogenase: gabD (SOLI23_13690).
- Succinate semialdehyde => Succinate. Succinate semialdehyde + NADP+ + H2O <=> Succinate + NADPH + H+ (R00714, EC 1.2.1.16, 1.2.1.79). Catalysed by succinate-semialdehyde dehydrogenase / glutarate-semialdehyde dehydrogenase: gabD.
- Nicotinate D-ribonucleotide <=> Nicotinate. Nicotinate D-ribonucleotide + Diphosphate + ADP + Orthophosphate <=> Nicotinate + 5-Phospho-alpha-D-ribose 1-diphosphate + ATP + H2O + H+ (R01724, EC 6.3.4.21). Catalysed by nicotinate phosphoribosyltransferase: SOLI23_16485.
- Nicotinate D-ribonucleoside <=> Nicotinate. Nicotinate D-ribonucleoside + Orthophosphate <=> Nicotinate + alpha-D-Ribose 1-phosphate + H+ (R02295, EC 2.4.2.1). Catalysed by purine-nucleoside phosphorylase: SOLI23_08250.
- Nicotinamide D-ribonucleotide <=> NAD+. ATP + Nicotinamide D-ribonucleotide <=> Diphosphate + NAD+ (R00137, EC 2.7.7.18). Catalysed by nicotinate-nucleotide adenylyltransferase: nadD.
- NAD+ => NADP+. ATP + NAD+ <=> ADP + NADP+ (R00104, EC 2.7.1.23). Catalysed by NAD+ kinase: ppnK (SOLI23_02410).
- NAD+ => Nicotinamide. NAD+ + Histone N6-acetyl-L-lysine + H2O <=> Nicotinamide + Histone-L-lysine + O-Acetyl-ADP-ribose + H+ (R10633, EC 2.3.1.286). Catalysed by NAD-dependent protein deacetylase/lipoamidase: SOLI23_06955.
- NAD+ => Nicotinamide. NAD+ + Protein N6-acetyl-L-lysine + H2O <=> Nicotinamide + Protein lysine + O-Acetyl-ADP-ribose + H+ (R10634, EC 2.3.1.286). Catalysed by NAD-dependent protein deacetylase/lipoamidase: SOLI23_06955.
- Nicotinamide-beta-riboside <=> Nicotinamide. Nicotinamide-beta-riboside + Orthophosphate <=> Nicotinamide + alpha-D-Ribose 1-phosphate (R02294, EC 2.4.2.1). Catalysed by purine-nucleoside phosphorylase: SOLI23_08250.
